A KEGG organism pathway
Organism: Alcanivorax sp. NBRC 101098 (Prokaryotes > Bacteria > other Gammaproteobacteria > Alcanivorax)
Genes are placed on KEGG's reference pathway by orthology. The organism may not use every step.

## Reactions
  UDP-alpha-D-galactose <=> UDP-glucose. UDP-glucose <=> UDP-alpha-D-galactose (R00291, EC 5.1.3.2). Catalysed by UDP-glucose 4-epimerase: AS19_10000.
  D-Tagatose 6-phosphate <=> D-Tagatose 1,6-bisphosphate. D-Tagatose 6-phosphate + ATP <=> D-Tagatose 1,6-bisphosphate + ADP (R03236, EC 2.7.1.11). Catalysed by ATP-dependent phosphofructokinase / diphosphate-dependent phosphofructokinase: AS19_20540.
  D-Glucose 1-phosphate <=> UDP-glucose. UTP + D-Glucose 1-phosphate <=> Diphosphate + UDP-glucose (R00289, EC 2.7.7.9). Catalysed by UTP--glucose-1-phosphate uridylyltransferase: AS19_09960.
  D-Glucose 1-phosphate <=> alpha-D-Glucose 6-phosphate (R00959, EC 5.4.2.2). Catalysed by phosphomannomutase / phosphoglucomutase: AS19_02180, AS19_09990.

The pathway described above: Galactose metabolism - Alcanivorax sp. NBRC 101098
KEGG pathway aln00052
Class: Metabolism > Carbohydrate metabolism
